Folate biosynthesis in Lactiplantibacillus plantarum
Subsystem of Lactobacillus plantarum strain CGMCC 8198 (Tjmoutinho/Lactobacillus), a genome-scale metabolic model of Lactiplantibacillus plantarum. It holds 10 reactions and 8 genes.
The model file names no subsystems; reactions are grouped by the subsystem or pathway that their identifiers have in BiGG, VMH, KEGG or MetaCyc, so a group may be only a fragment of its pathway.

reaction | equation | compartment | EC | gene rule | PMID
2-amino-4-hydroxy-6-(D-erythro-1,2,3-trihydroxypropyl)-7,8-dihydropteridine glycolaldehyde-lyase | Dihydroneopterin <=> Glycolaldehyde + 6-hydroxymethyl dihydropterin | cytosol | 4.1.2.25 | 1590_._308_._peg_._2771 | -
ATP:2-amino-4-hydroxy-6-hydroxymethyl-7,8-dihydropteridine 6'-pyrophosphotransferase | ATP + 6-hydroxymethyl dihydropterin <=> AMP + H+ + 2-Amino-4-hydroxy-6-hydroxymethyl-7-8-dihydropteridinediphosphate | cytosol | 2.7.6.3 | 1590_._308_._peg_._2770 | -
2-amino-4-hydroxy-6-hydroxymethyl-7,8-dihydropteridine-diphosphate:4-aminobenzoate 2-amino-4-hydroxydihydropteridine-6-methenyltransferase | ABEE + 2-Amino-4-hydroxy-6-hydroxymethyl-7-8-dihydropteridinediphosphate => PPi + H+ + Dihydropteroate | cytosol | 2.5.1.15 | 1590_._308_._peg_._2766 or 1590_._308_._peg_._1525 | -
2-amino-4-hydroxy-6-hydroxymethyl-7,8-dihydropteridine:4-aminobenzoate 2-amino-4-hydroxydihydropteridine-6-methenyltransferase | ABEE + 6-hydroxymethyl dihydropterin <=> H2O + Dihydropteroate | cytosol | 2.5.1.15 | 1590_._308_._peg_._2766 or 1590_._308_._peg_._1525 | -
7,8-dihydropteroate:L-glutamate ligase (ADP-forming) | ATP + L-Glutamate + Dihydropteroate => ADP + Phosphate + H+ + Dihydrofolate | cytosol | 6.3.2.12, 6.3.2.17 | (1590_._308_._peg_._1849 or 1590_._308_._peg_._2768) and (1590_._308_._peg_._1849 or 1590_._308_._peg_._2768) | -
GTP 8,9-hydrolase | H2O + GTP => Formamidopyrimidine nucleoside triphosphate | cytosol | 3.5.4.16 | 1590_._308_._peg_._2769 or 1590_._308_._peg_._2784 | -
formamidopyrimidine nucleoside triphosphate amidohydrolase | H2O + Formamidopyrimidine nucleoside triphosphate <=> Formate + H+ + 2,5-Diaminopyrimidine nucleoside triphosphate | cytosol | 3.5.4.16 | 1590_._308_._peg_._2769 or 1590_._308_._peg_._2784 | -
2,5-Diaminopyrimidine nucleoside triphosphate mutase | 2,5-Diaminopyrimidine nucleoside triphosphate <=> 2,5-Diamino-6-(5'-triphosphoryl-3',4'-trihydroxy-2'-oxopentyl)- amino-4-oxopyrimidine | cytosol | 3.5.4.16 | 1590_._308_._peg_._2769 or 1590_._308_._peg_._2784 | -
2-Amino-4-hydroxy-6-(erythro-1,2,3-trihydroxypropyl) dihydropteridine triphosphate hydrolase | 2,5-Diamino-6-(5'-triphosphoryl-3',4'-trihydroxy-2'-oxopentyl)- amino-4-oxopyrimidine => H2O + 7,8-Dihydroneopterin 3'-triphosphate | cytosol | 3.5.4.16 | 1590_._308_._peg_._2769 or 1590_._308_._peg_._2784 | -
Tetrahydrofolate:L-glutamate gamma-ligase (ADP-forming) | ATP + L-Glutamate + Tetrahydrofolate => ADP + Phosphate + H+ + THF-L-glutamate | cytosol | 6.3.2.17 | (1590_._308_._peg_._1849 or 1590_._308_._peg_._2768) and (1590_._308_._peg_._1849 or 1590_._308_._peg_._2768) | -